# Sulfur Metabolism (Butanesulfonate) (SMP0440768)

Organism: Escherichia coli HS
Category: Metabolite Pathway / Metabolic

## Description
The sulfur metabolism pathway starts in three possible ways. The first is the uptake of sulfate through an active transport reaction via a sulfate transport system containing an ATP-binding protein which hydrolyses ATP. Sulfate is converted by the sulfate adenylyltransferase enzymatic complex to adenosine phosphosulfate through the addition of adenine from a molecule of ATP, along with one phosphate group. Adenosine phosphosulfate is further converted to phoaphoadenosine phosphosulfate through an ATP hydrolysis and dehydrogenation reaction by the adenylyl-sulfate kinase. Phoaphoadenosine phosphosulfate is finally dehydrogenated and converted to sulfite by phosphoadenosine phosphosulfate reductase. This reaction requires magnesium, and adenosine 3',5'-diphosphate is the bi-product. A thioredoxin is also oxidized. Sulfite can also be produced from the dehydrogenation of cyanide along with the conversion of thiosulfate to thiocyanate by the thiosulfate sulfurtransferase enzymatic complex. Sulfite next undergoes a series of reactions that lead to the production of pyruvic acid, which is a precursor for pathways such as gluconeogenesis. The first reaction in this series is the conversion of sulfite to hydrogen sulfide through hygrogenation and the deoxygenation of sulfite to form a water molecule. The reaction is catalyzed by the sulfite reductase [NADPH] flavoprotein alpha and beta components. Siroheme, 4Fe-4S, flavin mononucleotide, and FAD function as cofactors or prosthetic groups. Hydrogen sulfide next undergoes dehydrogenation in a reversible reaction to form L-Cysteine and acetic acid, via the cysteine synthase complex and the coenzyme pyridoxal 5'-phosphate. L-Cysteine is dehydrogenated and converted to 2-aminoacrylic acid (a bronsted acid) and hydrogen sulfide(which may be reused) by a larger enzymatic complex composed of cysteine synthase A/B, protein malY, cystathionine-β-lyase, and tryptophanase, along with the coenzyme pyridoxal 5'-phosphate. 2-aminoacrylic acid isomerizes to 2-iminopropanoate, which along with a water molecule and a hydrogen ion is lastly converted to pyruvic acid and ammonium in a spontaneous fashion. The second possible initial starting point for sulfur metabolism is the import of taurine(an alternate sulfur source) into the cytoplasm via the taurine ABC transporter complex. Taurine, oxoglutaric acid, and oxygen are converted to sulfite by the alpha-ketoglutarate-dependent taurine dioxygenase. Carbon dioxide, succinic acid, and aminoacetaldehyde are bi-products of this reaction. Sulfite next enters pyruvic acid synthesis as already described. The third variant of sulfur metabolism starts with the import of an alkyl sulfate, in this case 1-butanesulfonate, into the cytoplasm via an aliphatic sulfonate ABC transporter complex which hydrolyses ATP. 1-butanesulfonate is dehydrogenated and along with oxygen is converted to sulfite and betaine aldehyde by the FMNH2-dependent alkanesulfonate monooxygenase enzyme. Water and flavin mononucleotide(which is used in a subsequent reaction as a prosthetic group) are also produced. Sulfite is next converted to pyruvic acid by the process already described.

## References
PMID 2185135, PMID 1316900, PMID 9278503, PMID 16738553, PMID 1332767, PMID 8955387, PMID 3045764, PMID 1712397, PMID 9097039, PMID 14672665, PMID 7982894, PMID 9205837